One subsystem of AGORA2 Acinetobacter baumannii ABNIH4, a genome-scale metabolic model of Acinetobacter baumannii ABNIH4, version 2.01: 34 reactions and 19 genes.

1. Ethanolamine ammonia-lyase, EC 4.3.1.7
   Ethanolamine → Acetaldehyde + Ammonium  (cytosol)
   Genes: ABNIH4_RS38065 or ABNIH4_RS38060

2. glucosamine-1-phosphate N-acetyltransferase, EC 2.3.1.157
   Acetyl-CoA + D-Glucosamine 1-phosphate → N-Acetyl-D-glucosamine 1-phosphate + CoA + H+  (cytosol)
   Genes: 992405.3.1919_5_4.peg

3. glutamine synthetase (uaaAgld), EC 6.3.1.2
   ATP + Ammonium + Undecaprenyl-diphospho-N-acetylmuramoyl-(N-acetylglucosamine)-L-alanyl-D-glutamyl-L-lysyl-D-alanyl-D-alanine → ADP + H+ + phosphate + Undecaprenyl-diphospho-N-acetylmuramoyl-(N-acetylglucosamine)-L-alanyl-D-glutaminyl-L-lysyl-D-alanyl-D-alanine  (cytosol)
   Genes: ABNIH4_RS22960

4. 3-hydroxybutyryl-CoA dehydrogenase, EC 1.1.1.157
   3-hydroxyadipyl-CoA + NAD+ → 2 H+ + NADH + 3-Oxoadipyl-CoA  (cytosol)

5. Hexadecanoyl(palmitoyl)-glycerol-3-phosphate O-acyltransferase
   Glycerol 3-phosphate + fa6coa,Iso-C16:0 CoA Isohexadecanoyl-CoA ⇌ 1-hexadecanoyl-sn-glycerol 3-phosphate + CoA  (cytosol)
   Genes: ABNIH4_RS31730

6. phosphoglucosamine mutase, EC 5.4.2.10
   D-Glucosamine 1-phosphate ⇌ D-Glucosamine 6-phosphate  (cytosol)
   Genes: 992405.3.2493_3.peg

7. Polyglycerol-phosphate alpha-glucosyltransferase
   Prenol-45n teichoic acid + 45 UDPglucose ⇌ 45 H+ + Prenol-45n teichoic acid-glucose substituted + 45 UDP  (cytosol)
   Genes: ABNIH4_RS38785 or ABNIH4_RS29995

8. Stearoyl-glycerol-3-phosphate O-acyltransferase
   Glycerol 3-phosphate + Stearoyl-CoA (n-C18:0CoA) → 1-octadecanoyl-sn-glycerol 3-phosphate + CoA  (cytosol)
   Genes: ABNIH4_RS31730

9. Tetradecanoyl-CoA(myristoyl)-glycerol-3-phosphate O-acyltransferase
   Glycerol 3-phosphate + Tetradecanoyl-CoA (n-C14:0CoA) ⇌ 1-tetradecanoyl-sn-glycerol 3-phosphate + CoA  (cytosol)
   Genes: ABNIH4_RS31730

10. DTDP-4-Dehydrorhamnose 3, 5-Epimerase, EC 5.1.3.13
   dTDP-4-dehydro-6-deoxy-alpha-D-glucose(2-) → dTDP-4-dehydro-6-deoxy-L-mannose(2-)  (cytosol)

11. Myristoyl-lipoteichoic acid synthesis n=24 linked glucose substituted
   Myristoyllipoteichoic acid (n=24), linked, unsubstituted + 24 UDPglucose ⇌ 24 H+ + Myristoyllipoteichoic acid (n=24), linked, glucose substituted + 24 UDP  (cytosol)
   Genes: ABNIH4_RS38785 or ABNIH4_RS29995

12. Palmitoyl-lipoteichoic acid synthesis n=24 linked glucose substituted
   Palmitoyllipoteichoic acid (n=24), linked, unsubstituted + 24 UDPglucose ⇌ 24 H+ + Palmitoyllipoteichoic acid (n=24), linked, glucose substituted + 24 UDP  (cytosol)
   Genes: ABNIH4_RS38785 or ABNIH4_RS29995

13. Stearoyl-lipoteichoic acsd synthesis n=24 linked glucose substituted
   Stearoyllipoteichoic acid (n=24), linked, unsubstituted + 24 UDPglucose ⇌ 24 H+ + Stearoyllipoteichoic acid (n=24), linked, glucose substituted + 24 UDP  (cytosol)
   Genes: ABNIH4_RS38785 or ABNIH4_RS29995

14. Anteisopentadecanoyl-lipoteichoic acid synthesis n=24 linked glucose substituted
   Anteisopentadecanoyllipoteichoic acid (n=24), linked, unsubstituted + 24 UDPglucose ⇌ Anteisopentadecanoyllipoteichoic acid (n=24), linked, glucose substituted + 24 H+ + 24 UDP  (cytosol)
   Genes: ABNIH4_RS38785 or ABNIH4_RS29995

15. Anteisoheptadecanoyl-lipoteichoic acid synthesis n=24 linked glucose substituted
   Anteisoheptadecanoyllipoteichoic acid (n=24), linked, unsubstituted + 24 UDPglucose ⇌ Anteisoheptadecanoyllipoteichoic acid (n=24), linked, glucose substituted + 24 H+ + 24 UDP  (cytosol)
   Genes: ABNIH4_RS38785 or ABNIH4_RS29995

16. Isotetradecanoyl-lipoteichoic acid synthesis n=24 linked glucose substituted
   Isotetradecanoyllipoteichoic acid (n=24), linked, unsubstituted + 24 UDPglucose ⇌ 24 H+ + Isotetradecanoyllipoteichoic acid (n=24), linked, glucose substituted + 24 UDP  (cytosol)
   Genes: ABNIH4_RS29995 or ABNIH4_RS38785

17. Isopentadecanoyl-lipoteichoic acid synthesis n=24 linked glucose substituted
   Isopentadecanoyllipoteichoic acid (n=24), linked, unsubstituted + 24 UDPglucose ⇌ 24 H+ + Isopentadecanoyllipoteichoic acid (n=24), linked, glucose substituted + 24 UDP  (cytosol)
   Genes: ABNIH4_RS38785 or ABNIH4_RS29995

18. Isohexadecanoyl-lipoteichoic acid synthesis n=24 linked glucose substituted
   Isohexadecanoyllipoteichoic acid (n=24), linked, unsubstituted + 24 UDPglucose ⇌ 24 H+ + Isohexadecanoyllipoteichoic acid (n=24), linked, glucose substituted + 24 UDP  (cytosol)
   Genes: ABNIH4_RS29995 or ABNIH4_RS38785

19. Isoheptadecanoyl-lipoteichoic acid synthesis n=24 linked glucose substituted
   Isoheptadecanoyllipoteichoic acid (n=24), linked, unsubstituted + 24 UDPglucose ⇌ 24 H+ + Isoheptadecanoyllipoteichoic acid (n=24), linked, glucose substituted + 24 UDP  (cytosol)
   Genes: ABNIH4_RS29995 or ABNIH4_RS38785

20. UDP-N-acetylenolpyruvoylglucosamine reductase, EC 1.1.1.158
   H+ + NADPH + UDP-N-acetyl-3-O-(1-carboxyvinyl)-D-glucosamine → NADP+ + UDP-N-acetylmuramate  (cytosol)
   Genes: ABNIH4_RS29810

21. UDP-N-acetylmuramoyl-L-alanine synthetase, EC 6.3.2.8
   L-alanine + ATP + UDP-N-acetylmuramate → ADP + H+ + phosphate + UDP-N-acetylmuramoyl-L-alanine  (cytosol)
   Genes: ABNIH4_RS33605

22. UDP-N-acetylmuramoyl-L-alanyl-D-glutamate synthetase, EC 6.3.2.9
   ATP + D-Glutamate + UDP-N-acetylmuramoyl-L-alanine → ADP + H+ + phosphate + UDP-N-acetylmuramoyl-L-alanyl-D-glutamate  (cytosol)
   Genes: ABNIH4_RS37565

23. UDP-N-acetylmuramoyl-L-alanyl-D-glutamyl-meso-2,6-diaminopimelate synthetase, EC 6.3.2.13
   meso-2,6-Diaminoheptanedioate + ATP + UDP-N-acetylmuramoyl-L-alanyl-D-glutamate → ADP + H+ + phosphate + UDP-N-acetylmuramoyl-L-alanyl-D-gamma-glutamyl-meso-2,6-diaminopimelate  (cytosol)
   Genes: ABNIH4_RS23300

24. UDP-N-acetylmuramoyl-L-alanyl-D-glutamyl-meso-2,6-diaminopimeloyl-D-alanyl-D-alanine synthetase, EC 6.3.2.15
   D-Alanyl-D-alanine + ATP + UDP-N-acetylmuramoyl-L-alanyl-D-gamma-glutamyl-meso-2,6-diaminopimelate → ADP + H+ + phosphate + UDP-N-acetylmuramoyl-L-alanyl-D-glutamyl-meso-2,6-diaminopimeloyl-D-alanyl-D-alanine  (cytosol)

25. phospho-N-acetylmuramoyl-pentapeptide-transferase (meso-2,6-diaminopimelate), EC 2.7.8.13
   Undecaprenyl phosphate + UDP-N-acetylmuramoyl-L-alanyl-D-glutamyl-meso-2,6-diaminopimeloyl-D-alanyl-D-alanine → Undecaprenyl-diphospho-N-acetylmuramoyl-L-alanyl-D-glutamyl-meso-2,6-diaminopimeloyl-D-alanyl-D-alanine + UMP  (cytosol)
   Genes: ABNIH4_RS23290

26. UDP-N-acetylglucosamine-N-acetylmuramyl-(pentapeptide)pyrophosphoryl-undecaprenol N-acetylglucosamine transferase, EC 2.4.1.227
   UDP-N-acetyl-alpha-D-glucosamine(2-) + Undecaprenyl-diphospho-N-acetylmuramoyl-L-alanyl-D-glutamyl-meso-2,6-diaminopimeloyl-D-alanyl-D-alanine → H+ + Undecaprenyl-diphospho-N-acetylmuramoyl-(N-acetylglucosamine)-L-ala-D-glu-meso-2,6-diaminopimeloyl-D-ala-D-ala + UDP  (cytosol)
   Genes: ABNIH4_RS33610

27. glutamine synthetase (uaagmda), EC 6.3.1.2
   ATP + Ammonium + Undecaprenyl-diphospho-N-acetylmuramoyl-(N-acetylglucosamine)-L-ala-D-glu-meso-2,6-diaminopimeloyl-D-ala-D-ala → ADP + H+ + phosphate + Undecaprenyl-diphospho-N-acetylmuramoyl-(N-acetylglucosamine)-L-alanyl-D-glutaminyl-meso-2,6-diaminopimeloyl-D-alanyl-D-alanine  (cytosol)
   Genes: ABNIH4_RS22960

28. Peptidoglycan subunit synthesis
   Peptidoglycan polymer (n-1 subunits) + H+ + Undecaprenyl-diphospho-N-acetylmuramoyl-(N-acetylglucosamine)-L-ala-D-glu-meso-2,6-diaminopimeloyl-D-ala-D-ala → Peptidoglycan polymer (n subunits) + CO2 + Undecaprenyl diphosphate  (cytosol)
   Genes: ABNIH4_RS29275 or ABNIH4_RS23275

29. undecaprenyl-diphosphatase, EC 3.6.1.27
   H2O + Undecaprenyl diphosphate → H+ + phosphate + Undecaprenyl phosphate  (cytosol)
   Genes: ABNIH4_RS29695

30. phospho-N-acetylmuramoyl-pentapeptide-transferase (gamma-glutamate), EC 2.7.8.13
   UDP-N-acetylmuramoyl-L-alanyl-gamma-D-glutamyl-L-lysyl-D-alanyl-D-alanine + Undecaprenyl phosphate → Undecaprenyl-diphospho-N-acetylmuramoyl-L-alanyl-gamma-D-glutamyl-L-lysyl-D-alanyl-D-alanine + UMP  (cytosol)
   Genes: ABNIH4_RS23290

31. UDP-N-acetylglucosamine-N-acetylmuramyl-(pentapeptide)pyrophosphoryl-undecaprenol N-acetylglucosamine transferase, EC 2.4.1.227
   Undecaprenyl-diphospho-N-acetylmuramoyl-L-alanyl-gamma-D-glutamyl-L-lysyl-D-alanyl-D-alanine + UDP-N-acetyl-alpha-D-glucosamine(2-) → H+ + Undecaprenyl-diphospho-N-acetylmuramoyl-(N-acetylglucosamine)-L-alanyl-gamma-D-glutamyl-L-lysyl-D-alanyl-D-alanine + UDP  (cytosol)
   Genes: ABNIH4_RS33610

32. glutamine synthetase (uaaGgla), EC 6.3.1.2
   ATP + Ammonium + Undecaprenyl-diphospho-N-acetylmuramoyl-(N-acetylglucosamine)-L-alanyl-gamma-D-glutamyl-L-lysyl-D-alanyl-D-alanine → ADP + H+ + phosphate + Undecaprenyl-diphospho-N-acetylmuramoyl-(N-acetylglucosamine)-L-alanyl-D-isoglutaminyl-L-lysyl-D-alanyl-D-alanine  (cytosol)
   Genes: ABNIH4_RS22960

33. Undecaprenyl diphosphate synthase, EC 2.5.1.31
   Farnesyl diphosphate + 8 Isopentenyl diphosphate → 8 Diphosphate + Undecaprenyl diphosphate  (cytosol)
   Genes: ABNIH4_RS30080

34. URFGTT, EC 2.1.1.-
   2-Octaprenyl-6-methoxy-1,4-benzoquinone + S-Adenosyl-L-methionine → 2-Octaprenyl-3-methyl-6-methoxy-1,4-benzoquinone + S-Adenosyl-L-homocysteine + H+  (cytosol)
   Genes: 992405.3.1198_13.peg

Genes: ABNIH4_RS38065, ABNIH4_RS38060, 992405.3.1919_5_4.peg, ABNIH4_RS22960, ABNIH4_RS31730, ABNIH4_RS23290, ABNIH4_RS29275, ABNIH4_RS23275, 992405.3.2493_3.peg, ABNIH4_RS38785, ABNIH4_RS29995, ABNIH4_RS23300, ABNIH4_RS33610, ABNIH4_RS37565, ABNIH4_RS33605, ABNIH4_RS29810, ABNIH4_RS29695, ABNIH4_RS30080, 992405.3.1198_13.peg

Subsystem: Cell wall biosynthesis